# Cardiolipin Biosynthesis CL(i-13:0/i-15:0/i-13:0/i-21:0) (SMP0058004, PW058929)

Organism: Homo sapiens
Category: Disease

## Description
Cardiolipin (CL) is an important component of the inner mitochondrial membrane where it constitutes about 20% of the total lipid composition. It is essential for the optimal function of numerous enzymes that are involved in mitochondrial energy metabolism. (Wikipedia) Cardiolipin biosynthesis occurs mainly in the mitochondria, but there also exists an alternative synthesis route for CDP-diacylglycerol that takes place in the endoplasmic reticulum. This second route may supplement this pathway. All membrane-localized enzymes are coloured dark green in the image. First, dihydroxyacetone phosphate (or glycerone phosphate) from glycolysis is used by the cytosolic enzyme glycerol-3-phosphate dehydrogenase [NAD(+)] to synthesize sn-glycerol 3-phosphate. Second, the mitochondrial outer membrane enzyme glycerol-3-phosphate acyltransferase esterifies an acyl-group to the sn-1 position of sn-glycerol 3-phosphate to form 1-acyl-sn-glycerol 3-phosphate (lysophosphatidic acid or LPA). Third, the enzyme 1-acyl-sn-glycerol-3-phosphate acyltransferase converts LPA into phosphatidic acid (PA or 1,2-diacyl-sn-glycerol 3-phosphate) by esterifying an acyl-group to the sn-2 position of the glycerol backbone. PA is then transferred to the inner mitochondrial membrane to continue cardiolipin synthesis. Fourth, magnesium-dependent phosphatidate cytidylyltransferase catalyzes the conversion of PA into CDP-diacylglycerol. Fifth, CDP-diacylglycerol--glycerol-3-phosphate 3-phosphatidyltransferase synthesizes phosphatidylglycerophosphate (PGP). Sixth, phosphatidylglycerophosphatase and protein-tyrosine phosphatase dephosphorylates PGP to form phosphatidylglycerol (PG). Last, cardiolipin synthase catalyzes the synthesis of cardiolipin by transferring a phosphatidyl group from a second CDP-diacylglycerol to PG. It requires a divalent metal cation cofactor. Newly synthesized cardiolipins undergo remodeling, a process carried out by the enzyme tafazzin. A mutated tafazzin gene disrupts this post-synthetic remodeling and causes Barth syndrome (BTHS), an X-linked human disease (PMID: 16973164). BTHS patients seem to lack acyl specificity and consequently, many potential cardiolipin species can exist (PMID: 16226238).

## Proteins
Phosphatidate cytidylyltransferase 2 (CDS2, O95674); Cardiolipin synthase (CRLS1, Q9UJA2); CDP-diacylglycerol--glycerol-3-phosphate 3-phosphatidyltransferase, mitochondrial (PGS1, Q32NB8); Glycerol-3-phosphate acyltransferase 1, mitochondrial (GPAM, Q9HCL2); Glycerol-3-phosphate dehydrogenase [NAD(+)], cytoplasmic (GPD1, P21695); Phosphatidylglycerophosphatase and protein-tyrosine phosphatase 1 (PTPMT1, Q8WUK0); 1-acyl-sn-glycerol-3-phosphate acyltransferase epsilon (AGPAT5, Q9NUQ2)

## Metabolites
CDP-DG(i-13:0/i-15:0); CDP-DG(i-13:0/i-21:0); CL(i-13:0/i-15:0/i-13:0/i-21:0); Coenzyme A; Cytidine monophosphate; Cytidine triphosphate; Dihydroxyacetone phosphate; Glycerol 3-phosphate; Hydrogen Ion; Isopentadecanoyl-CoA; Isotridecanoyl-CoA; LPA(i-13:0/0:0); NAD; NADH; PA(i-13:0/i-15:0); PG(i-13:0/i-15:0); PGP(i-13:0/i-15:0); Phosphate; Pyrophosphate; Water

## Reactions and transport
1. NADH + Dihydroxyacetone phosphate + Hydrogen Ion => NAD + Glycerol 3-phosphate; catalysed by Glycerol-3-phosphate dehydrogenase [NAD(+)], cytoplasmic (GPD1)
2. Isotridecanoyl-CoA + Glycerol 3-phosphate => Coenzyme A + LPA(i-13:0/0:0); catalysed by Glycerol-3-phosphate acyltransferase 1, mitochondrial (GPAM)
3. LPA(i-13:0/0:0) + Isopentadecanoyl-CoA => Coenzyme A + PA(i-13:0/i-15:0); catalysed by 1-acyl-sn-glycerol-3-phosphate acyltransferase epsilon (AGPAT5)
4. PA(i-13:0/i-15:0) + Cytidine triphosphate => CDP-DG(i-13:0/i-15:0) + Pyrophosphate; catalysed by Phosphatidate cytidylyltransferase 2 (CDS2); EC 2.7.7.41
5. CDP-DG(i-13:0/i-15:0) + Glycerol 3-phosphate => Cytidine monophosphate + PGP(i-13:0/i-15:0); catalysed by CDP-diacylglycerol--glycerol-3-phosphate 3-phosphatidyltransferase, mitochondrial (PGS1); EC 2.7.8.5
6. Water + PGP(i-13:0/i-15:0) => PG(i-13:0/i-15:0) + Phosphate; catalysed by Phosphatidylglycerophosphatase and protein-tyrosine phosphatase 1 (PTPMT1)
7. CDP-DG(i-13:0/i-21:0) + PG(i-13:0/i-15:0) => Cytidine monophosphate + CL(i-13:0/i-15:0/i-13:0/i-21:0); catalysed by Cardiolipin synthase (CRLS1)

## Linked pathways
Glycolysis via Dihydroxyacetone phosphate

## References
PMID 16678169, PMID 21173190, PMID 22409430, PMID 18238778, PMID 16460752, PMID 24549054, PMID 7772607, PMID 14702039, PMID 17974005